# Peroxisome - Lysinibacillus sp. RS11
KEGG pathway lyr04146
Organism: Lysinibacillus sp. RS11 (Prokaryotes > Bacteria > Bacilli > Lysinibacillus)
Genes are placed on KEGG's reference pathway by orthology. The organism may not use every step.
Only part of this genome's gene assignments is listed here.
Class: Cellular Processes > Transport and catabolism

Peroxisomes are essential organelles that play a key role in redox signalling and lipid homeostasis. They contribute to many crucial metabolic processes such as fatty acid oxidation, biosynthesis of ether lipids and free radical detoxification. The biogenesis of peroxisomes starts with the early peroxins PEX3, PEX16 and PEX19 and proceeds via several steps. The import of membrane proteins into peroxisomes needs PEX19 for recognition, targeting and insertion via docking at PEX3. Matrix proteins in the cytosol are recognized by peroxisomal targeting signals (PTS) and transported to the docking complex at the peroxisomal membrane. Peroxisomes' deficiencies lead to severe and often fatal inherited peroxisomal disorders (PD). PDs are usually classified in two groups. The first group is disorders of peroxisome biogenesis which include Zellweger syndrome, and the second group is single peroxisomal enzyme deficiencies.

[Genes]
* icd (AB9L17_18730): isocitrate dehydrogenase [K00031; EC 1.1.1.42]
* AB9L17_20900: fatty acid--CoA ligase family protein [K01897; EC 6.2.1.3]
